fatty acid beta-oxidation II (peroxisome) in Enterobacter roggenkampii
Subsystem of 1812935.7 (emmamglass/ProbioticsAndWomensHealth), a genome-scale metabolic model of Enterobacter roggenkampii. It holds 3 reactions and 2 genes.
The model file names no subsystems; reactions are grouped by the subsystem or pathway that their identifiers have in BiGG, VMH, KEGG or MetaCyc, so a group may be only a fragment of its pathway.
The model names genes by KEGG entries, such as ern:BFV67_04140. These are probably homologs, not this organism's own genes.

reaction | equation | compartment | EC | gene rule | PMID
rxn35692_c: Acyl-Coa Oxidase | O2 + Myristoyl-CoA => H2O2 + (2E)-Tetradecenoyl-CoA | cytosol | 1.3.3.6 | ern:BFV67_04140 or rop:ROP_26640 | -
rxn35691_c: Acyl-Coa Oxidase | Palmitoyl-CoA + O2 => H2O2 + (2E)-Hexadecenoyl-CoA | cytosol | 1.3.3.6 | ern:BFV67_04140 or rop:ROP_26640 | -
rxn35693_c: Acyl-Coa Oxidase | O2 + Hexanoyl-CoA => H2O2 + (2E)-Hexenoyl-CoA | cytosol | 1.3.3.6 | ern:BFV67_04140 or rop:ROP_26640 | -